One subsystem of bin.2.permissive (franciscozorrilla/metaGEM), a genome-scale metabolic model of an organism or community that the file does not name: 13 reactions and 6 genes.
The model file names no subsystems; reactions are grouped by the subsystem or pathway that their identifiers have in BiGG, VMH, KEGG or MetaCyc, so a group may be only a fragment of its pathway.

1. 3-methylbutanoic acid transport via diffusion (extracellular to periplasm)
   3-Methylbutanoic acid [extracellular space] <-> 3-Methylbutanoic acid [periplasm]

2. Chloramphenicol transport via TolC system
   Chloramphenicol [periplasm] + H+ [periplasm] -> H+ [cytosol] + Chloramphenicol [extracellular space]
   Genes: NODE_842_length_943_cov_2_560811 or (NODE_40_length_5608_cov_2_266883 and NODE_842_length_943_cov_2_560811)

3. Doxorubicin transport via TolC system
   Doxorubicin [periplasm] + H+ [periplasm] -> H+ [cytosol] + Doxorubicin [extracellular space]
   Genes: NODE_842_length_943_cov_2_560811 or (NODE_40_length_5608_cov_2_266883 and NODE_842_length_943_cov_2_560811)

4. Fe-enterobactin transport via ton system (extracellular)
   Fe-enterobactin [extracellular space] + H+ [periplasm] -> H+ [cytosol] + Fe-enterobactin [periplasm]
   Genes: NODE_174_length_3511_cov_2_973958

5. Fusidic acid transport via TolC system
   Fusidic acid [periplasm] + H+ [periplasm] -> H+ [cytosol] + Fusidic acid [extracellular space]
   Genes: NODE_842_length_943_cov_2_560811 or (NODE_40_length_5608_cov_2_266883 and NODE_842_length_943_cov_2_560811)

6. Maltohexaose transport via diffusion (extracellular to periplasm) irreversible
   Maltohexaose [extracellular space] -> Maltohexaose [periplasm]

7. Minocycline transport via TolC system
   H+ [periplasm] + Minocycline [periplasm] -> H+ [cytosol] + Minocycline [extracellular space]
   Genes: NODE_842_length_943_cov_2_560811 or (NODE_40_length_5608_cov_2_266883 and NODE_842_length_943_cov_2_560811)

8. Salmochelin S4 Fe III transport via ton system extracellular
   H+ [periplasm] + Salmochelin-S4-Fe-III [extracellular space] -> H+ [cytosol] + Salmochelin-S4-Fe-III [periplasm]
   Genes: NODE_174_length_3511_cov_2_973958 or NODE_258_length_3025_cov_2_818519 or NODE_488_length_1948_cov_2_354992 or (NODE_174_length_3511_cov_2_973958 and NODE_526_length_1843_cov_2_125280)

9. Tetracycline transport via TolC system
   H+ [periplasm] + Tetracycline [periplasm] -> H+ [cytosol] + Tetracycline [extracellular space]
   Genes: NODE_842_length_943_cov_2_560811 or (NODE_40_length_5608_cov_2_266883 and NODE_842_length_943_cov_2_560811)

10. Novobiocin transport via diffusion (extracellular to periplasm)
   Novobiocin [extracellular space] <-> Novobiocin [periplasm]
   Genes: none (spontaneous)

11. Novobiocin transport via TolC system
   H+ [periplasm] + Novobiocin [periplasm] -> H+ [cytosol] + Novobiocin [extracellular space]
   Genes: NODE_842_length_943_cov_2_560811 or (NODE_40_length_5608_cov_2_266883 and NODE_842_length_943_cov_2_560811)

12. Rifampin transport via diffusion (extracellular to periplasm)
   Rifampin [extracellular space] <-> Rifampin [periplasm]
   Genes: none (spontaneous)

13. Rifampin transport via TolC system
   H+ [periplasm] + Rifampin [periplasm] -> H+ [cytosol] + Rifampin [extracellular space]
   Genes: NODE_842_length_943_cov_2_560811 or (NODE_40_length_5608_cov_2_266883 and NODE_842_length_943_cov_2_560811)

Subsystem: Transport, Outer Membrane